Cardiolipin Biosynthesis CL(a-13:0/i-21:0/a-13:0/a-25:0) (SMP0048178, PW049084)

Organism: Homo sapiens
Category: Disease

Summary:
Cardiolipin (CL) is an important component of the inner mitochondrial membrane where it constitutes about 20% of the total lipid composition. It is essential for the optimal function of numerous enzymes that are involved in mitochondrial energy metabolism. (Wikipedia) Cardiolipin biosynthesis occurs mainly in the mitochondria, but there also exists an alternative synthesis route for CDP-diacylglycerol that takes place in the endoplasmic reticulum. This second route may supplement this pathway. All membrane-localized enzymes are coloured dark green in the image. First, dihydroxyacetone phosphate (or glycerone phosphate) from glycolysis is used by the cytosolic enzyme glycerol-3-phosphate dehydrogenase [NAD(+)] to synthesize sn-glycerol 3-phosphate. Second, the mitochondrial outer membrane enzyme glycerol-3-phosphate acyltransferase esterifies an acyl-group to the sn-1 position of sn-glycerol 3-phosphate to form 1-acyl-sn-glycerol 3-phosphate (lysophosphatidic acid or LPA). Third, the enzyme 1-acyl-sn-glycerol-3-phosphate acyltransferase converts LPA into phosphatidic acid (PA or 1,2-diacyl-sn-glycerol 3-phosphate) by esterifying an acyl-group to the sn-2 position of the glycerol backbone. PA is then transferred to the inner mitochondrial membrane to continue cardiolipin synthesis. Fourth, magnesium-dependent phosphatidate cytidylyltransferase catalyzes the conversion of PA into CDP-diacylglycerol. Fifth, CDP-diacylglycerol--glycerol-3-phosphate 3-phosphatidyltransferase synthesizes phosphatidylglycerophosphate (PGP). Sixth, phosphatidylglycerophosphatase and protein-tyrosine phosphatase dephosphorylates PGP to form phosphatidylglycerol (PG). Last, cardiolipin synthase catalyzes the synthesis of cardiolipin by transferring a phosphatidyl group from a second CDP-diacylglycerol to PG. It requires a divalent metal cation cofactor. Newly synthesized cardiolipins undergo remodeling, a process carried out by the enzyme tafazzin. A mutated tafazzin gene disrupts this post-synthetic remodeling and causes Barth syndrome (BTHS), an X-linked human disease (PMID: 16973164). BTHS patients seem to lack acyl specificity and consequently, many potential cardiolipin species can exist (PMID: 16226238).

Reactions:
1. NADH + Dihydroxyacetone phosphate + Hydrogen Ion => NAD + Glycerol 3-phosphate; enzyme: Glycerol-3-phosphate dehydrogenase [NAD(+)], cytoplasmic (GPD1)
2. Anteisotridecanoyl-CoA + Glycerol 3-phosphate => Coenzyme A + LPA(a-13:0/0:0); enzyme: Glycerol-3-phosphate acyltransferase 1, mitochondrial (GPAM)
3. Isoheneicosanoyl-CoA + LPA(a-13:0/0:0) => Coenzyme A + PA(a-13:0/i-21:0); enzyme: 1-acyl-sn-glycerol-3-phosphate acyltransferase epsilon (AGPAT5)
4. Cytidine triphosphate + PA(a-13:0/i-21:0) => CDP-DG(a-13:0/i-21:0) + Pyrophosphate; enzyme: Phosphatidate cytidylyltransferase 2 (CDS2); EC 2.7.7.41
5. CDP-DG(a-13:0/i-21:0) + Glycerol 3-phosphate => Cytidine monophosphate + PGP(a-13:0/i-21:0); enzyme: CDP-diacylglycerol--glycerol-3-phosphate 3-phosphatidyltransferase, mitochondrial (PGS1); EC 2.7.8.5
6. PGP(a-13:0/i-21:0) + Water => PG(a-13:0/i-21:0) + Phosphate; enzyme: Phosphatidylglycerophosphatase and protein-tyrosine phosphatase 1 (PTPMT1)
7. PG(a-13:0/i-21:0) + CDP-DG(a-13:0/a-25:0) => Cytidine monophosphate + CL(a-13:0/i-21:0/a-13:0/a-25:0); enzyme: Cardiolipin synthase (CRLS1)

Linked pathways:
Glycolysis via Dihydroxyacetone phosphate

Proteins:
Phosphatidate cytidylyltransferase 2 (CDS2, O95674); Cardiolipin synthase (CRLS1, Q9UJA2); CDP-diacylglycerol--glycerol-3-phosphate 3-phosphatidyltransferase, mitochondrial (PGS1, Q32NB8); Glycerol-3-phosphate acyltransferase 1, mitochondrial (GPAM, Q9HCL2); Glycerol-3-phosphate dehydrogenase [NAD(+)], cytoplasmic (GPD1, P21695); Phosphatidylglycerophosphatase and protein-tyrosine phosphatase 1 (PTPMT1, Q8WUK0); 1-acyl-sn-glycerol-3-phosphate acyltransferase epsilon (AGPAT5, Q9NUQ2)

Metabolites:
Anteisotridecanoyl-CoA; CDP-DG(a-13:0/a-25:0); CDP-DG(a-13:0/i-21:0); CL(a-13:0/i-21:0/a-13:0/a-25:0); Coenzyme A; Cytidine monophosphate; Cytidine triphosphate; Dihydroxyacetone phosphate; Glycerol 3-phosphate; Hydrogen Ion; Isoheneicosanoyl-CoA; LPA(a-13:0/0:0); NAD; NADH; PA(a-13:0/i-21:0); PG(a-13:0/i-21:0); PGP(a-13:0/i-21:0); Phosphate; Pyrophosphate; Water

References:
PMID 16678169, PMID 21173190, PMID 22409430, PMID 18238778, PMID 16460752, PMID 24549054, PMID 7772607, PMID 14702039, PMID 17974005